# Cardiolipin Biosynthesis CL(11:0/13:0/a-17:0/i-18:0) (SMP0258141)

Organism: Mus musculus
Category: Metabolite Pathway / Metabolic

## Summary
Cardiolipin (CL) is an important component of the inner mitochondrial membrane where it constitutes about 20% of the total lipid composition. It is essential for the optimal function of numerous enzymes that are involved in mitochondrial energy metabolism (Wikipedia). Cardiolipin biosynthesis occurs mainly in the mitochondria, but there also exists an alternative synthesis route for CDP-diacylglycerol that takes place in the endoplasmic reticulum. This second route may supplement this pathway. All membrane-localized enzymes are coloured dark green in the image. First, dihydroxyacetone phosphate (or glycerone phosphate) from glycolysis is used by the cytosolic enzyme glycerol-3-phosphate dehydrogenase [NAD(+)] to synthesize sn-glycerol 3-phosphate. Second, the mitochondrial outer membrane enzyme glycerol-3-phosphate acyltransferase esterifies an acyl-group to the sn-1 position of sn-glycerol 3-phosphate to form 1-acyl-sn-glycerol 3-phosphate (lysophosphatidic acid or LPA). Third, the enzyme 1-acyl-sn-glycerol-3-phosphate acyltransferase converts LPA into phosphatidic acid (PA or 1,2-diacyl-sn-glycerol 3-phosphate) by esterifying an acyl-group to the sn-2 position of the glycerol backbone. PA is then transferred to the inner mitochondrial membrane to continue cardiolipin synthesis. Fourth, magnesium-dependent phosphatidate cytidylyltransferase catalyzes the conversion of PA into CDP-diacylglycerol. Fifth, CDP-diacylglycerol--glycerol-3-phosphate 3-phosphatidyltransferase synthesizes phosphatidylglycerophosphate (PGP). Sixth, phosphatidylglycerophosphatase and protein-tyrosine phosphatase dephosphorylates PGP to form phosphatidylglycerol (PG). Last, cardiolipin synthase catalyzes the synthesis of cardiolipin by transferring a phosphatidyl group from a second CDP-diacylglycerol to PG. It requires a divalent metal cation cofactor.

## References
PMID 3027100, PMID 3755721, PMID 3015943, PMID 1721057, PMID 16682971, PMID 16141072